One subsystem of Model Exported from COBRA Toolbox (emilpaulitz/PCM), a genome-scale metabolic model of an organism or community that the file does not name: 4 reactions and 3 genes.

reaction | equation | compartment | EC | gene rule | PMID
ATP:dTDP phosphotransferase | Adenosine 5-triphosphate + H+, proton + dTDP <=> Adenosine 5-diphosphate + dTTP | chloroplast | 2.7.4.6 | GH714_023802 or lcl_JAAGAX010000005.1_prot_KAF2313454.1_2353 or lcl_JAAGAX010000014.1_prot_KAF2293220.1_352 | -
dUTP nucleotidohydrolase | H2O, water + H+, proton + dUTP => Diphosphate, Pyrophosphate + dUMP | chloroplast | 3.6.1.23 | unknown gene | -
UTP:formate 2'-oxidoreductase | Formate + Uridine triphosphate + H+, proton => H2O, water + CO2, carbon dioxide + dUTP | chloroplast | 1.1.98.6 | - | -
dCTP aminohydrolase | H2O, water + dCTP => Ammonia + 3 H+, proton + dUTP | chloroplast | 3.5.4.13 | - | -

Subsystem: MetaCyc:pyrimidine deoxyribonucleotides de novo biosynthesis II